mbry_add_from_modelseed.xml_model (xinlia/BuildGEM): Starch and sucrose metabolism
Organism: an organism or community that the file does not name
12 reactions.
The model file names no subsystems; reactions are grouped by the subsystem or pathway that their identifiers have in BiGG, VMH, KEGG or MetaCyc, so a group may be only a fragment of its pathway.

1. UDPglucuronate 4-epimerase, EC 5.1.3.6
   UDPglucuronate => UDPgalacturonate  (cytosol)

2. 1,4-beta-D-Glucan glucohydrolase, EC 3.2.1.21, 3.2.1.3
   H2O => beta-D-Glucose  (cytosol)

3. cellobiose glucohydrolase, EC 3.2.1.21, 3.2.1.74
   CELB + H2O => 2 D-Glucose  (cytosol)

4. D-Glucoside glucohydrolase, EC 3.2.1.21
   D-Glucoside + H2O => ROH + D-Glucose  (cytosol)

5. CTP:alpha-D-glucose-1-phosphate cytidylyltransferase, EC 2.7.7.33
   CTP + Glucose-1-phosphate => CDP-glucose + PPi  (cytosol)

6. UDPglucose:D-glucose-6-phosphate 1-alpha-D-glucosyltransferase, EC 2.4.1.15
   UDP-glucose + 6-O-phosphonato-alpha-D-glucopyranose => Trehalose 6-phosphate + UDP  (cytosol)

7. Trehalose-6-phosphate phosphohydrolase, EC 3.1.3.12
   H2O + Trehalose 6-phosphate => TRHL + Phosphate  (cytosol)

8. 1,4-alpha-D-Glucan glucohydrolase, EC 3.2.1.59, 3.2.1.58, 3.2.1.3
   H2O => ALPHA-D-GLUCOSE  (cytosol)

9. ATP:D-fructose 6-phosphotransferase, EC 2.7.1.4, 2.7.1.1
   FRUCTOSE + ATP => ADP + H+ + 6-O-phosphonato-beta-D-fructofuranose  (cytosol)

Boundary reactions, extracellular space, both ways: D-Glucose; H2O; H+.